Diacylglycerol O-acyltransferase 1 (gene DGAT1, UniProt O75907, HMDBP00243, locus 8q24.3); also called ACAT-related gene product 1, Diglyceride acyltransferase, Acyl-CoA retinol O-fatty-acyltransferase, ARAT, Retinol O-fatty-acyltransferase (part 39 of 114)

Organism: Homo sapiens

Pathways
De Novo Triacylglycerol Biosynthesis TG(20:1(11Z)/20:0/22:5(4Z,7Z,10Z,13Z,16Z)) (SMP22639); De Novo Triacylglycerol Biosynthesis TG(20:1(11Z)/20:0/22:5(7Z,10Z,13Z,16Z,19Z)) (SMP22644); De Novo Triacylglycerol Biosynthesis TG(20:1(11Z)/20:0/22:6(4Z,7Z,10Z,13Z,16Z,19Z)) (SMP22645); De Novo Triacylglycerol Biosynthesis TG(20:1(11Z)/20:0/24:1(15Z)) (SMP22633); De Novo Triacylglycerol Biosynthesis TG(20:1(11Z)/20:1(11Z)/18:2(9Z,12Z)) (SMP22744); De Novo Triacylglycerol Biosynthesis TG(20:1(11Z)/20:1(11Z)/18:3(6Z,9Z,12Z)) (SMP22745); De Novo Triacylglycerol Biosynthesis TG(20:1(11Z)/20:1(11Z)/18:3(9Z,12Z,15Z)) (SMP22749); De Novo Triacylglycerol Biosynthesis TG(20:1(11Z)/20:1(11Z)/18:4(6Z,9Z,12Z,15Z)) (SMP22750); De Novo Triacylglycerol Biosynthesis TG(20:1(11Z)/20:1(11Z)/20:1(11Z)) (SMP16009); De Novo Triacylglycerol Biosynthesis TG(20:1(11Z)/20:1(11Z)/20:2(11Z,14Z)) (SMP34444); De Novo Triacylglycerol Biosynthesis TG(20:1(11Z)/20:1(11Z)/20:3(5Z,8Z,11Z)) (SMP22741); De Novo Triacylglycerol Biosynthesis TG(20:1(11Z)/20:1(11Z)/20:3(8Z,11Z,14Z)) (SMP34445); De Novo Triacylglycerol Biosynthesis TG(20:1(11Z)/20:1(11Z)/20:4(5Z,8Z,11Z,14Z)) (SMP16010); De Novo Triacylglycerol Biosynthesis TG(20:1(11Z)/20:1(11Z)/20:4(8Z,11Z,14Z,17Z)) (SMP22751); De Novo Triacylglycerol Biosynthesis TG(20:1(11Z)/20:1(11Z)/20:5(5Z,8Z,11Z,14Z,17Z)) (SMP22752); De Novo Triacylglycerol Biosynthesis TG(20:1(11Z)/20:1(11Z)/22:1(13Z)) (SMP22742); De Novo Triacylglycerol Biosynthesis TG(20:1(11Z)/20:1(11Z)/22:2(13Z,16Z)) (SMP22746); De Novo Triacylglycerol Biosynthesis TG(20:1(11Z)/20:1(11Z)/22:4(7Z,10Z,13Z,16Z)) (SMP22747); De Novo Triacylglycerol Biosynthesis TG(20:1(11Z)/20:1(11Z)/22:5(4Z,7Z,10Z,13Z,16Z)) (SMP22748); De Novo Triacylglycerol Biosynthesis TG(20:1(11Z)/20:1(11Z)/22:5(7Z,10Z,13Z,16Z,19Z)) (SMP22753); De Novo Triacylglycerol Biosynthesis TG(20:1(11Z)/20:1(11Z)/22:6(4Z,7Z,10Z,13Z,16Z,19Z)) (SMP22754); De Novo Triacylglycerol Biosynthesis TG(20:1(11Z)/20:1(11Z)/24:1(15Z)) (SMP22743); De Novo Triacylglycerol Biosynthesis TG(20:1(11Z)/20:2(11Z,14Z)/18:2(9Z,12Z)) (SMP34446); De Novo Triacylglycerol Biosynthesis TG(20:1(11Z)/20:2(11Z,14Z)/18:3(6Z,9Z,12Z)) (SMP34447); De Novo Triacylglycerol Biosynthesis TG(20:1(11Z)/20:2(11Z,14Z)/18:3(9Z,12Z,15Z)) (SMP34448); De Novo Triacylglycerol Biosynthesis TG(20:1(11Z)/20:2(11Z,14Z)/18:4(6Z,9Z,12Z,15Z)) (SMP34449); De Novo Triacylglycerol Biosynthesis TG(20:1(11Z)/20:2(11Z,14Z)/20:1(11Z)) (SMP34450); De Novo Triacylglycerol Biosynthesis TG(20:1(11Z)/20:2(11Z,14Z)/20:2(11Z,14Z)) (SMP34451); De Novo Triacylglycerol Biosynthesis TG(20:1(11Z)/20:2(11Z,14Z)/20:3(5Z,8Z,11Z)) (SMP34452); De Novo Triacylglycerol Biosynthesis TG(20:1(11Z)/20:2(11Z,14Z)/20:3(8Z,11Z,14Z)) (SMP34453); De Novo Triacylglycerol Biosynthesis TG(20:1(11Z)/20:2(11Z,14Z)/20:4(5Z,8Z,11Z,14Z)) (SMP34454); De Novo Triacylglycerol Biosynthesis TG(20:1(11Z)/20:2(11Z,14Z)/20:4(8Z,11Z,14Z,17Z)) (SMP34455); De Novo Triacylglycerol Biosynthesis TG(20:1(11Z)/20:2(11Z,14Z)/20:5(5Z,8Z,11Z,14Z,17Z)) (SMP34456); De Novo Triacylglycerol Biosynthesis TG(20:1(11Z)/20:2(11Z,14Z)/22:1(13Z)) (SMP34457); De Novo Triacylglycerol Biosynthesis TG(20:1(11Z)/20:2(11Z,14Z)/22:2(13Z,16Z)) (SMP34458); De Novo Triacylglycerol Biosynthesis TG(20:1(11Z)/20:2(11Z,14Z)/22:4(7Z,10Z,13Z,16Z)) (SMP34459); De Novo Triacylglycerol Biosynthesis TG(20:1(11Z)/20:2(11Z,14Z)/22:5(4Z,7Z,10Z,13Z,16Z)) (SMP34460); De Novo Triacylglycerol Biosynthesis TG(20:1(11Z)/20:2(11Z,14Z)/22:5(7Z,10Z,13Z,16Z,19Z)) (SMP34461); De Novo Triacylglycerol Biosynthesis TG(20:1(11Z)/20:2(11Z,14Z)/22:6(4Z,7Z,10Z,13Z,16Z,19Z)) (SMP34462); De Novo Triacylglycerol Biosynthesis TG(20:1(11Z)/20:2(11Z,14Z)/24:1(15Z)) (SMP34463); De Novo Triacylglycerol Biosynthesis TG(20:1(11Z)/20:3(5Z,8Z,11Z)/18:2(9Z,12Z)) (SMP22759); De Novo Triacylglycerol Biosynthesis TG(20:1(11Z)/20:3(5Z,8Z,11Z)/18:3(6Z,9Z,12Z)) (SMP22760); De Novo Triacylglycerol Biosynthesis TG(20:1(11Z)/20:3(5Z,8Z,11Z)/18:3(9Z,12Z,15Z)) (SMP22765); De Novo Triacylglycerol Biosynthesis TG(20:1(11Z)/20:3(5Z,8Z,11Z)/18:4(6Z,9Z,12Z,15Z)) (SMP22766); De Novo Triacylglycerol Biosynthesis TG(20:1(11Z)/20:3(5Z,8Z,11Z)/20:1(11Z)) (SMP22755); De Novo Triacylglycerol Biosynthesis TG(20:1(11Z)/20:3(5Z,8Z,11Z)/20:2(11Z,14Z)) (SMP34464); De Novo Triacylglycerol Biosynthesis TG(20:1(11Z)/20:3(5Z,8Z,11Z)/20:3(5Z,8Z,11Z)) (SMP22756); De Novo Triacylglycerol Biosynthesis TG(20:1(11Z)/20:3(5Z,8Z,11Z)/20:3(8Z,11Z,14Z)) (SMP34465); De Novo Triacylglycerol Biosynthesis TG(20:1(11Z)/20:3(5Z,8Z,11Z)/20:4(5Z,8Z,11Z,14Z)) (SMP22761); De Novo Triacylglycerol Biosynthesis TG(20:1(11Z)/20:3(5Z,8Z,11Z)/20:4(8Z,11Z,14Z,17Z)) (SMP22767); De Novo Triacylglycerol Biosynthesis TG(20:1(11Z)/20:3(5Z,8Z,11Z)/20:5(5Z,8Z,11Z,14Z,17Z)) (SMP22768); De Novo Triacylglycerol Biosynthesis TG(20:1(11Z)/20:3(5Z,8Z,11Z)/22:1(13Z)) (SMP22757); De Novo Triacylglycerol Biosynthesis TG(20:1(11Z)/20:3(5Z,8Z,11Z)/22:2(13Z,16Z)) (SMP22762); De Novo Triacylglycerol Biosynthesis TG(20:1(11Z)/20:3(5Z,8Z,11Z)/22:4(7Z,10Z,13Z,16Z)) (SMP22763); De Novo Triacylglycerol Biosynthesis TG(20:1(11Z)/20:3(5Z,8Z,11Z)/22:5(4Z,7Z,10Z,13Z,16Z)) (SMP22764); De Novo Triacylglycerol Biosynthesis TG(20:1(11Z)/20:3(5Z,8Z,11Z)/22:5(7Z,10Z,13Z,16Z,19Z)) (SMP22769); De Novo Triacylglycerol Biosynthesis TG(20:1(11Z)/20:3(5Z,8Z,11Z)/22:6(4Z,7Z,10Z,13Z,16Z,19Z)) (SMP22770); De Novo Triacylglycerol Biosynthesis TG(20:1(11Z)/20:3(5Z,8Z,11Z)/24:1(15Z)) (SMP22758); De Novo Triacylglycerol Biosynthesis TG(20:1(11Z)/20:3(8Z,11Z,14Z)/18:2(9Z,12Z)) (SMP34466); De Novo Triacylglycerol Biosynthesis TG(20:1(11Z)/20:3(8Z,11Z,14Z)/18:3(6Z,9Z,12Z)) (SMP34467); De Novo Triacylglycerol Biosynthesis TG(20:1(11Z)/20:3(8Z,11Z,14Z)/18:3(9Z,12Z,15Z)) (SMP34468); De Novo Triacylglycerol Biosynthesis TG(20:1(11Z)/20:3(8Z,11Z,14Z)/18:4(6Z,9Z,12Z,15Z)) (SMP34469); De Novo Triacylglycerol Biosynthesis TG(20:1(11Z)/20:3(8Z,11Z,14Z)/20:1(11Z)) (SMP34470); De Novo Triacylglycerol Biosynthesis TG(20:1(11Z)/20:3(8Z,11Z,14Z)/20:2(11Z,14Z)) (SMP34471); De Novo Triacylglycerol Biosynthesis TG(20:1(11Z)/20:3(8Z,11Z,14Z)/20:3(5Z,8Z,11Z)) (SMP34472); De Novo Triacylglycerol Biosynthesis TG(20:1(11Z)/20:3(8Z,11Z,14Z)/20:3(8Z,11Z,14Z)) (SMP34473); De Novo Triacylglycerol Biosynthesis TG(20:1(11Z)/20:3(8Z,11Z,14Z)/20:4(5Z,8Z,11Z,14Z)) (SMP34474); De Novo Triacylglycerol Biosynthesis TG(20:1(11Z)/20:3(8Z,11Z,14Z)/20:4(8Z,11Z,14Z,17Z)) (SMP34475); De Novo Triacylglycerol Biosynthesis TG(20:1(11Z)/20:3(8Z,11Z,14Z)/20:5(5Z,8Z,11Z,14Z,17Z)) (SMP34476); De Novo Triacylglycerol Biosynthesis TG(20:1(11Z)/20:3(8Z,11Z,14Z)/22:1(13Z)) (SMP34477); De Novo Triacylglycerol Biosynthesis TG(20:1(11Z)/20:3(8Z,11Z,14Z)/22:2(13Z,16Z)) (SMP34478); De Novo Triacylglycerol Biosynthesis TG(20:1(11Z)/20:3(8Z,11Z,14Z)/22:4(7Z,10Z,13Z,16Z)) (SMP34479); De Novo Triacylglycerol Biosynthesis TG(20:1(11Z)/20:3(8Z,11Z,14Z)/22:5(4Z,7Z,10Z,13Z,16Z)) (SMP34480); De Novo Triacylglycerol Biosynthesis TG(20:1(11Z)/20:3(8Z,11Z,14Z)/22:5(7Z,10Z,13Z,16Z,19Z)) (SMP34481); De Novo Triacylglycerol Biosynthesis TG(20:1(11Z)/20:3(8Z,11Z,14Z)/22:6(4Z,7Z,10Z,13Z,16Z,19Z)) (SMP34482); De Novo Triacylglycerol Biosynthesis TG(20:1(11Z)/20:3(8Z,11Z,14Z)/24:1(15Z)) (SMP34483); De Novo Triacylglycerol Biosynthesis TG(20:1(11Z)/20:4(5Z,8Z,11Z,14Z)/18:2(9Z,12Z)) (SMP22839); De Novo Triacylglycerol Biosynthesis TG(20:1(11Z)/20:4(5Z,8Z,11Z,14Z)/18:3(6Z,9Z,12Z)) (SMP22840); De Novo Triacylglycerol Biosynthesis TG(20:1(11Z)/20:4(5Z,8Z,11Z,14Z)/18:3(9Z,12Z,15Z)) (SMP22844); De Novo Triacylglycerol Biosynthesis TG(20:1(11Z)/20:4(5Z,8Z,11Z,14Z)/18:4(6Z,9Z,12Z,15Z)) (SMP22845); De Novo Triacylglycerol Biosynthesis TG(20:1(11Z)/20:4(5Z,8Z,11Z,14Z)/20:1(11Z)) (SMP22835); De Novo Triacylglycerol Biosynthesis TG(20:1(11Z)/20:4(5Z,8Z,11Z,14Z)/20:2(11Z,14Z)) (SMP34484); De Novo Triacylglycerol Biosynthesis TG(20:1(11Z)/20:4(5Z,8Z,11Z,14Z)/20:3(5Z,8Z,11Z)) (SMP22836); De Novo Triacylglycerol Biosynthesis TG(20:1(11Z)/20:4(5Z,8Z,11Z,14Z)/20:3(8Z,11Z,14Z)) (SMP34485); De Novo Triacylglycerol Biosynthesis TG(20:1(11Z)/20:4(5Z,8Z,11Z,14Z)/20:4(5Z,8Z,11Z,14Z)) (SMP16011); De Novo Triacylglycerol Biosynthesis TG(20:1(11Z)/20:4(5Z,8Z,11Z,14Z)/20:4(8Z,11Z,14Z,17Z)) (SMP22846); De Novo Triacylglycerol Biosynthesis TG(20:1(11Z)/20:4(5Z,8Z,11Z,14Z)/20:5(5Z,8Z,11Z,14Z,17Z)) (SMP22847); De Novo Triacylglycerol Biosynthesis TG(20:1(11Z)/20:4(5Z,8Z,11Z,14Z)/22:1(13Z)) (SMP22837); De Novo Triacylglycerol Biosynthesis TG(20:1(11Z)/20:4(5Z,8Z,11Z,14Z)/22:2(13Z,16Z)) (SMP22841); De Novo Triacylglycerol Biosynthesis TG(20:1(11Z)/20:4(5Z,8Z,11Z,14Z)/22:4(7Z,10Z,13Z,16Z)) (SMP22842); De Novo Triacylglycerol Biosynthesis TG(20:1(11Z)/20:4(5Z,8Z,11Z,14Z)/22:5(4Z,7Z,10Z,13Z,16Z)) (SMP22843); De Novo Triacylglycerol Biosynthesis TG(20:1(11Z)/20:4(5Z,8Z,11Z,14Z)/22:5(7Z,10Z,13Z,16Z,19Z)) (SMP22848); De Novo Triacylglycerol Biosynthesis TG(20:1(11Z)/20:4(5Z,8Z,11Z,14Z)/22:6(4Z,7Z,10Z,13Z,16Z,19Z)) (SMP22849); De Novo Triacylglycerol Biosynthesis TG(20:1(11Z)/20:4(5Z,8Z,11Z,14Z)/24:1(15Z)) (SMP22838); De Novo Triacylglycerol Biosynthesis TG(20:1(11Z)/20:4(8Z,11Z,14Z,17Z)/18:2(9Z,12Z)) (SMP22934); De Novo Triacylglycerol Biosynthesis TG(20:1(11Z)/20:4(8Z,11Z,14Z,17Z)/18:3(6Z,9Z,12Z)) (SMP22935); De Novo Triacylglycerol Biosynthesis TG(20:1(11Z)/20:4(8Z,11Z,14Z,17Z)/18:3(9Z,12Z,15Z)) (SMP22940); De Novo Triacylglycerol Biosynthesis TG(20:1(11Z)/20:4(8Z,11Z,14Z,17Z)/18:4(6Z,9Z,12Z,15Z)) (SMP22941); De Novo Triacylglycerol Biosynthesis TG(20:1(11Z)/20:4(8Z,11Z,14Z,17Z)/20:1(11Z)) (SMP22930); De Novo Triacylglycerol Biosynthesis TG(20:1(11Z)/20:4(8Z,11Z,14Z,17Z)/20:2(11Z,14Z)) (SMP34486); De Novo Triacylglycerol Biosynthesis TG(20:1(11Z)/20:4(8Z,11Z,14Z,17Z)/20:3(5Z,8Z,11Z)) (SMP22931); De Novo Triacylglycerol Biosynthesis TG(20:1(11Z)/20:4(8Z,11Z,14Z,17Z)/20:3(8Z,11Z,14Z)) (SMP34487); De Novo Triacylglycerol Biosynthesis TG(20:1(11Z)/20:4(8Z,11Z,14Z,17Z)/20:4(5Z,8Z,11Z,14Z)) (SMP22936); De Novo Triacylglycerol Biosynthesis TG(20:1(11Z)/20:4(8Z,11Z,14Z,17Z)/20:4(8Z,11Z,14Z,17Z)) (SMP22942); De Novo Triacylglycerol Biosynthesis TG(20:1(11Z)/20:4(8Z,11Z,14Z,17Z)/20:5(5Z,8Z,11Z,14Z,17Z)) (SMP22943); De Novo Triacylglycerol Biosynthesis TG(20:1(11Z)/20:4(8Z,11Z,14Z,17Z)/22:1(13Z)) (SMP22932); De Novo Triacylglycerol Biosynthesis TG(20:1(11Z)/20:4(8Z,11Z,14Z,17Z)/22:2(13Z,16Z)) (SMP22937); De Novo Triacylglycerol Biosynthesis TG(20:1(11Z)/20:4(8Z,11Z,14Z,17Z)/22:4(7Z,10Z,13Z,16Z)) (SMP22938); De Novo Triacylglycerol Biosynthesis TG(20:1(11Z)/20:4(8Z,11Z,14Z,17Z)/22:5(4Z,7Z,10Z,13Z,16Z)) (SMP22939); De Novo Triacylglycerol Biosynthesis TG(20:1(11Z)/20:4(8Z,11Z,14Z,17Z)/22:5(7Z,10Z,13Z,16Z,19Z)) (SMP22944); De Novo Triacylglycerol Biosynthesis TG(20:1(11Z)/20:4(8Z,11Z,14Z,17Z)/22:6(4Z,7Z,10Z,13Z,16Z,19Z)) (SMP22945); De Novo Triacylglycerol Biosynthesis TG(20:1(11Z)/20:4(8Z,11Z,14Z,17Z)/24:1(15Z)) (SMP22933); De Novo Triacylglycerol Biosynthesis TG(20:1(11Z)/20:5(5Z,8Z,11Z,14Z,17Z)/18:2(9Z,12Z)) (SMP22950); De Novo Triacylglycerol Biosynthesis TG(20:1(11Z)/20:5(5Z,8Z,11Z,14Z,17Z)/18:3(6Z,9Z,12Z)) (SMP22951); De Novo Triacylglycerol Biosynthesis TG(20:1(11Z)/20:5(5Z,8Z,11Z,14Z,17Z)/18:3(9Z,12Z,15Z)) (SMP22956); De Novo Triacylglycerol Biosynthesis TG(20:1(11Z)/20:5(5Z,8Z,11Z,14Z,17Z)/18:4(6Z,9Z,12Z,15Z)) (SMP22957); De Novo Triacylglycerol Biosynthesis TG(20:1(11Z)/20:5(5Z,8Z,11Z,14Z,17Z)/20:1(11Z)) (SMP22946); De Novo Triacylglycerol Biosynthesis TG(20:1(11Z)/20:5(5Z,8Z,11Z,14Z,17Z)/20:2(11Z,14Z)) (SMP34488); De Novo Triacylglycerol Biosynthesis TG(20:1(11Z)/20:5(5Z,8Z,11Z,14Z,17Z)/20:3(5Z,8Z,11Z)) (SMP22947); De Novo Triacylglycerol Biosynthesis TG(20:1(11Z)/20:5(5Z,8Z,11Z,14Z,17Z)/20:3(8Z,11Z,14Z)) (SMP34489); De Novo Triacylglycerol Biosynthesis TG(20:1(11Z)/20:5(5Z,8Z,11Z,14Z,17Z)/20:4(5Z,8Z,11Z,14Z)) (SMP22952); De Novo Triacylglycerol Biosynthesis TG(20:1(11Z)/20:5(5Z,8Z,11Z,14Z,17Z)/20:4(8Z,11Z,14Z,17Z)) (SMP22958); De Novo Triacylglycerol Biosynthesis TG(20:1(11Z)/20:5(5Z,8Z,11Z,14Z,17Z)/20:5(5Z,8Z,11Z,14Z,17Z)) (SMP22959); De Novo Triacylglycerol Biosynthesis TG(20:1(11Z)/20:5(5Z,8Z,11Z,14Z,17Z)/22:1(13Z)) (SMP22948); De Novo Triacylglycerol Biosynthesis TG(20:1(11Z)/20:5(5Z,8Z,11Z,14Z,17Z)/22:2(13Z,16Z)) (SMP22953); De Novo Triacylglycerol Biosynthesis TG(20:1(11Z)/20:5(5Z,8Z,11Z,14Z,17Z)/22:4(7Z,10Z,13Z,16Z)) (SMP22954); De Novo Triacylglycerol Biosynthesis TG(20:1(11Z)/20:5(5Z,8Z,11Z,14Z,17Z)/22:5(4Z,7Z,10Z,13Z,16Z)) (SMP22955); De Novo Triacylglycerol Biosynthesis TG(20:1(11Z)/20:5(5Z,8Z,11Z,14Z,17Z)/22:5(7Z,10Z,13Z,16Z,19Z)) (SMP22960); De Novo Triacylglycerol Biosynthesis TG(20:1(11Z)/20:5(5Z,8Z,11Z,14Z,17Z)/22:6(4Z,7Z,10Z,13Z,16Z,19Z)) (SMP22961); De Novo Triacylglycerol Biosynthesis TG(20:1(11Z)/20:5(5Z,8Z,11Z,14Z,17Z)/24:1(15Z)) (SMP22949); De Novo Triacylglycerol Biosynthesis TG(20:1(11Z)/22:0/18:2(9Z,12Z)) (SMP30239); De Novo Triacylglycerol Biosynthesis TG(20:1(11Z)/22:0/18:3(6Z,9Z,12Z)) (SMP22650); De Novo Triacylglycerol Biosynthesis TG(20:1(11Z)/22:0/18:3(9Z,12Z,15Z)) (SMP22655); De Novo Triacylglycerol Biosynthesis TG(20:1(11Z)/22:0/18:4(6Z,9Z,12Z,15Z)) (SMP22656); De Novo Triacylglycerol Biosynthesis TG(20:1(11Z)/22:0/20:1(11Z)) (SMP22646); De Novo Triacylglycerol Biosynthesis TG(20:1(11Z)/22:0/20:2(11Z,14Z)) (SMP34490); De Novo Triacylglycerol Biosynthesis TG(20:1(11Z)/22:0/20:3(5Z,8Z,11Z)) (SMP22647); De Novo Triacylglycerol Biosynthesis TG(20:1(11Z)/22:0/20:3(8Z,11Z,14Z)) (SMP34491); De Novo Triacylglycerol Biosynthesis TG(20:1(11Z)/22:0/20:4(5Z,8Z,11Z,14Z)) (SMP22651); De Novo Triacylglycerol Biosynthesis TG(20:1(11Z)/22:0/20:4(8Z,11Z,14Z,17Z)) (SMP22657); De Novo Triacylglycerol Biosynthesis TG(20:1(11Z)/22:0/20:5(5Z,8Z,11Z,14Z,17Z)) (SMP22658); De Novo Triacylglycerol Biosynthesis TG(20:1(11Z)/22:0/22:1(13Z)) (SMP22648); De Novo Triacylglycerol Biosynthesis TG(20:1(11Z)/22:0/22:2(13Z,16Z)) (SMP22652); De Novo Triacylglycerol Biosynthesis TG(20:1(11Z)/22:0/22:4(7Z,10Z,13Z,16Z)) (SMP22653); De Novo Triacylglycerol Biosynthesis TG(20:1(11Z)/22:0/22:5(4Z,7Z,10Z,13Z,16Z)) (SMP22654); De Novo Triacylglycerol Biosynthesis TG(20:1(11Z)/22:0/22:5(7Z,10Z,13Z,16Z,19Z)) (SMP22659); De Novo Triacylglycerol Biosynthesis TG(20:1(11Z)/22:0/22:6(4Z,7Z,10Z,13Z,16Z,19Z)) (SMP22660); De Novo Triacylglycerol Biosynthesis TG(20:1(11Z)/22:0/24:1(15Z)) (SMP22649); De Novo Triacylglycerol Biosynthesis TG(20:1(11Z)/22:1(13Z)/18:2(9Z,12Z)) (SMP22775); De Novo Triacylglycerol Biosynthesis TG(20:1(11Z)/22:1(13Z)/18:3(6Z,9Z,12Z)) (SMP22776); De Novo Triacylglycerol Biosynthesis TG(20:1(11Z)/22:1(13Z)/18:3(9Z,12Z,15Z)) (SMP22781); De Novo Triacylglycerol Biosynthesis TG(20:1(11Z)/22:1(13Z)/18:4(6Z,9Z,12Z,15Z)) (SMP22782); De Novo Triacylglycerol Biosynthesis TG(20:1(11Z)/22:1(13Z)/20:1(11Z)) (SMP22771); De Novo Triacylglycerol Biosynthesis TG(20:1(11Z)/22:1(13Z)/20:2(11Z,14Z)) (SMP34492); De Novo Triacylglycerol Biosynthesis TG(20:1(11Z)/22:1(13Z)/20:3(5Z,8Z,11Z)) (SMP22772); De Novo Triacylglycerol Biosynthesis TG(20:1(11Z)/22:1(13Z)/20:3(8Z,11Z,14Z)) (SMP34493); De Novo Triacylglycerol Biosynthesis TG(20:1(11Z)/22:1(13Z)/20:4(5Z,8Z,11Z,14Z)) (SMP22777); De Novo Triacylglycerol Biosynthesis TG(20:1(11Z)/22:1(13Z)/20:4(8Z,11Z,14Z,17Z)) (SMP22783); De Novo Triacylglycerol Biosynthesis TG(20:1(11Z)/22:1(13Z)/20:5(5Z,8Z,11Z,14Z,17Z)) (SMP22784); De Novo Triacylglycerol Biosynthesis TG(20:1(11Z)/22:1(13Z)/22:1(13Z)) (SMP22773); De Novo Triacylglycerol Biosynthesis TG(20:1(11Z)/22:1(13Z)/22:2(13Z,16Z)) (SMP22778); De Novo Triacylglycerol Biosynthesis TG(20:1(11Z)/22:1(13Z)/22:4(7Z,10Z,13Z,16Z)) (SMP22779); De Novo Triacylglycerol Biosynthesis TG(20:1(11Z)/22:1(13Z)/22:5(4Z,7Z,10Z,13Z,16Z)) (SMP22780); De Novo Triacylglycerol Biosynthesis TG(20:1(11Z)/22:1(13Z)/22:5(7Z,10Z,13Z,16Z,19Z)) (SMP22785); De Novo Triacylglycerol Biosynthesis TG(20:1(11Z)/22:1(13Z)/22:6(4Z,7Z,10Z,13Z,16Z,19Z)) (SMP22786); De Novo Triacylglycerol Biosynthesis TG(20:1(11Z)/22:1(13Z)/24:1(15Z)) (SMP22774); De Novo Triacylglycerol Biosynthesis TG(20:1(11Z)/22:2(13Z,16Z)/18:2(9Z,12Z)) (SMP22854); De Novo Triacylglycerol Biosynthesis TG(20:1(11Z)/22:2(13Z,16Z)/18:3(6Z,9Z,12Z)) (SMP22855); De Novo Triacylglycerol Biosynthesis TG(20:1(11Z)/22:2(13Z,16Z)/18:3(9Z,12Z,15Z)) (SMP22860); De Novo Triacylglycerol Biosynthesis TG(20:1(11Z)/22:2(13Z,16Z)/18:4(6Z,9Z,12Z,15Z)) (SMP22861); De Novo Triacylglycerol Biosynthesis TG(20:1(11Z)/22:2(13Z,16Z)/20:1(11Z)) (SMP22850); De Novo Triacylglycerol Biosynthesis TG(20:1(11Z)/22:2(13Z,16Z)/20:2(11Z,14Z)) (SMP34494); De Novo Triacylglycerol Biosynthesis TG(20:1(11Z)/22:2(13Z,16Z)/20:3(5Z,8Z,11Z)) (SMP22851); De Novo Triacylglycerol Biosynthesis TG(20:1(11Z)/22:2(13Z,16Z)/20:3(8Z,11Z,14Z)) (SMP34495); De Novo Triacylglycerol Biosynthesis TG(20:1(11Z)/22:2(13Z,16Z)/20:4(5Z,8Z,11Z,14Z)) (SMP22856); De Novo Triacylglycerol Biosynthesis TG(20:1(11Z)/22:2(13Z,16Z)/20:4(8Z,11Z,14Z,17Z)) (SMP22862); De Novo Triacylglycerol Biosynthesis TG(20:1(11Z)/22:2(13Z,16Z)/20:5(5Z,8Z,11Z,14Z,17Z)) (SMP22863); De Novo Triacylglycerol Biosynthesis TG(20:1(11Z)/22:2(13Z,16Z)/22:1(13Z)) (SMP22852); De Novo Triacylglycerol Biosynthesis TG(20:1(11Z)/22:2(13Z,16Z)/22:2(13Z,16Z)) (SMP22857); De Novo Triacylglycerol Biosynthesis TG(20:1(11Z)/22:2(13Z,16Z)/22:4(7Z,10Z,13Z,16Z)) (SMP22858); De Novo Triacylglycerol Biosynthesis TG(20:1(11Z)/22:2(13Z,16Z)/22:5(4Z,7Z,10Z,13Z,16Z)) (SMP22859); De Novo Triacylglycerol Biosynthesis TG(20:1(11Z)/22:2(13Z,16Z)/22:5(7Z,10Z,13Z,16Z,19Z)) (SMP22864); De Novo Triacylglycerol Biosynthesis TG(20:1(11Z)/22:2(13Z,16Z)/22:6(4Z,7Z,10Z,13Z,16Z,19Z)) (SMP22865); De Novo Triacylglycerol Biosynthesis TG(20:1(11Z)/22:2(13Z,16Z)/24:1(15Z)) (SMP22853); De Novo Triacylglycerol Biosynthesis TG(20:1(11Z)/22:4(7Z,10Z,13Z,16Z)/18:2(9Z,12Z)) (SMP22870); De Novo Triacylglycerol Biosynthesis TG(20:1(11Z)/22:4(7Z,10Z,13Z,16Z)/18:3(6Z,9Z,12Z)) (SMP22871); De Novo Triacylglycerol Biosynthesis TG(20:1(11Z)/22:4(7Z,10Z,13Z,16Z)/18:3(9Z,12Z,15Z)) (SMP22876); De Novo Triacylglycerol Biosynthesis TG(20:1(11Z)/22:4(7Z,10Z,13Z,16Z)/18:4(6Z,9Z,12Z,15Z)) (SMP22877); De Novo Triacylglycerol Biosynthesis TG(20:1(11Z)/22:4(7Z,10Z,13Z,16Z)/20:1(11Z)) (SMP22866); De Novo Triacylglycerol Biosynthesis TG(20:1(11Z)/22:4(7Z,10Z,13Z,16Z)/20:2(11Z,14Z)) (SMP34496); De Novo Triacylglycerol Biosynthesis TG(20:1(11Z)/22:4(7Z,10Z,13Z,16Z)/20:3(5Z,8Z,11Z)) (SMP22867); De Novo Triacylglycerol Biosynthesis TG(20:1(11Z)/22:4(7Z,10Z,13Z,16Z)/20:3(8Z,11Z,14Z)) (SMP34497); De Novo Triacylglycerol Biosynthesis TG(20:1(11Z)/22:4(7Z,10Z,13Z,16Z)/20:4(5Z,8Z,11Z,14Z)) (SMP22872); De Novo Triacylglycerol Biosynthesis TG(20:1(11Z)/22:4(7Z,10Z,13Z,16Z)/20:4(8Z,11Z,14Z,17Z)) (SMP22878); De Novo Triacylglycerol Biosynthesis TG(20:1(11Z)/22:4(7Z,10Z,13Z,16Z)/20:5(5Z,8Z,11Z,14Z,17Z)) (SMP22879); De Novo Triacylglycerol Biosynthesis TG(20:1(11Z)/22:4(7Z,10Z,13Z,16Z)/22:1(13Z)) (SMP22868); De Novo Triacylglycerol Biosynthesis TG(20:1(11Z)/22:4(7Z,10Z,13Z,16Z)/22:2(13Z,16Z)) (SMP22873); De Novo Triacylglycerol Biosynthesis TG(20:1(11Z)/22:4(7Z,10Z,13Z,16Z)/22:4(7Z,10Z,13Z,16Z)) (SMP22874); De Novo Triacylglycerol Biosynthesis TG(20:1(11Z)/22:4(7Z,10Z,13Z,16Z)/22:5(4Z,7Z,10Z,13Z,16Z)) (SMP22875); De Novo Triacylglycerol Biosynthesis TG(20:1(11Z)/22:4(7Z,10Z,13Z,16Z)/22:5(7Z,10Z,13Z,16Z,19Z)) (SMP22880); De Novo Triacylglycerol Biosynthesis TG(20:1(11Z)/22:4(7Z,10Z,13Z,16Z)/22:6(4Z,7Z,10Z,13Z,16Z,19Z)) (SMP22881); De Novo Triacylglycerol Biosynthesis TG(20:1(11Z)/22:4(7Z,10Z,13Z,16Z)/24:1(15Z)) (SMP22869); De Novo Triacylglycerol Biosynthesis TG(20:1(11Z)/22:5(4Z,7Z,10Z,13Z,16Z)/18:2(9Z,12Z)) (SMP22886); De Novo Triacylglycerol Biosynthesis TG(20:1(11Z)/22:5(4Z,7Z,10Z,13Z,16Z)/18:3(6Z,9Z,12Z)) (SMP22887); De Novo Triacylglycerol Biosynthesis TG(20:1(11Z)/22:5(4Z,7Z,10Z,13Z,16Z)/18:3(9Z,12Z,15Z)) (SMP22892); De Novo Triacylglycerol Biosynthesis TG(20:1(11Z)/22:5(4Z,7Z,10Z,13Z,16Z)/18:4(6Z,9Z,12Z,15Z)) (SMP22893); De Novo Triacylglycerol Biosynthesis TG(20:1(11Z)/22:5(4Z,7Z,10Z,13Z,16Z)/20:1(11Z)) (SMP22882); De Novo Triacylglycerol Biosynthesis TG(20:1(11Z)/22:5(4Z,7Z,10Z,13Z,16Z)/20:2(11Z,14Z)) (SMP34498); De Novo Triacylglycerol Biosynthesis TG(20:1(11Z)/22:5(4Z,7Z,10Z,13Z,16Z)/20:3(5Z,8Z,11Z)) (SMP22883); De Novo Triacylglycerol Biosynthesis TG(20:1(11Z)/22:5(4Z,7Z,10Z,13Z,16Z)/20:3(8Z,11Z,14Z)) (SMP34499); De Novo Triacylglycerol Biosynthesis TG(20:1(11Z)/22:5(4Z,7Z,10Z,13Z,16Z)/20:4(5Z,8Z,11Z,14Z)) (SMP22888); De Novo Triacylglycerol Biosynthesis TG(20:1(11Z)/22:5(4Z,7Z,10Z,13Z,16Z)/20:4(8Z,11Z,14Z,17Z)) (SMP22894); De Novo Triacylglycerol Biosynthesis TG(20:1(11Z)/22:5(4Z,7Z,10Z,13Z,16Z)/20:5(5Z,8Z,11Z,14Z,17Z)) (SMP22895); De Novo Triacylglycerol Biosynthesis TG(20:1(11Z)/22:5(4Z,7Z,10Z,13Z,16Z)/22:1(13Z)) (SMP22884); De Novo Triacylglycerol Biosynthesis TG(20:1(11Z)/22:5(4Z,7Z,10Z,13Z,16Z)/22:2(13Z,16Z)) (SMP22889); De Novo Triacylglycerol Biosynthesis TG(20:1(11Z)/22:5(4Z,7Z,10Z,13Z,16Z)/22:4(7Z,10Z,13Z,16Z)) (SMP22890); De Novo Triacylglycerol Biosynthesis TG(20:1(11Z)/22:5(4Z,7Z,10Z,13Z,16Z)/22:5(4Z,7Z,10Z,13Z,16Z)) (SMP22891); De Novo Triacylglycerol Biosynthesis TG(20:1(11Z)/22:5(4Z,7Z,10Z,13Z,16Z)/22:5(7Z,10Z,13Z,16Z,19Z)) (SMP22896); De Novo Triacylglycerol Biosynthesis TG(20:1(11Z)/22:5(4Z,7Z,10Z,13Z,16Z)/22:6(4Z,7Z,10Z,13Z,16Z,19Z)) (SMP22897); De Novo Triacylglycerol Biosynthesis TG(20:1(11Z)/22:5(4Z,7Z,10Z,13Z,16Z)/24:1(15Z)) (SMP22885); De Novo Triacylglycerol Biosynthesis TG(20:1(11Z)/22:5(7Z,10Z,13Z,16Z,19Z)/18:2(9Z,12Z)) (SMP22966); De Novo Triacylglycerol Biosynthesis TG(20:1(11Z)/22:5(7Z,10Z,13Z,16Z,19Z)/18:3(6Z,9Z,12Z)) (SMP22967); De Novo Triacylglycerol Biosynthesis TG(20:1(11Z)/22:5(7Z,10Z,13Z,16Z,19Z)/18:3(9Z,12Z,15Z)) (SMP22972); De Novo Triacylglycerol Biosynthesis TG(20:1(11Z)/22:5(7Z,10Z,13Z,16Z,19Z)/18:4(6Z,9Z,12Z,15Z)) (SMP22973); De Novo Triacylglycerol Biosynthesis TG(20:1(11Z)/22:5(7Z,10Z,13Z,16Z,19Z)/20:1(11Z)) (SMP22962); De Novo Triacylglycerol Biosynthesis TG(20:1(11Z)/22:5(7Z,10Z,13Z,16Z,19Z)/20:2(11Z,14Z)) (SMP34500); De Novo Triacylglycerol Biosynthesis TG(20:1(11Z)/22:5(7Z,10Z,13Z,16Z,19Z)/20:3(5Z,8Z,11Z)) (SMP22963); De Novo Triacylglycerol Biosynthesis TG(20:1(11Z)/22:5(7Z,10Z,13Z,16Z,19Z)/20:3(8Z,11Z,14Z)) (SMP34501); De Novo Triacylglycerol Biosynthesis TG(20:1(11Z)/22:5(7Z,10Z,13Z,16Z,19Z)/20:4(5Z,8Z,11Z,14Z)) (SMP22968); De Novo Triacylglycerol Biosynthesis TG(20:1(11Z)/22:5(7Z,10Z,13Z,16Z,19Z)/20:4(8Z,11Z,14Z,17Z)) (SMP22974); De Novo Triacylglycerol Biosynthesis TG(20:1(11Z)/22:5(7Z,10Z,13Z,16Z,19Z)/20:5(5Z,8Z,11Z,14Z,17Z)) (SMP22975); De Novo Triacylglycerol Biosynthesis TG(20:1(11Z)/22:5(7Z,10Z,13Z,16Z,19Z)/22:1(13Z)) (SMP22964); De Novo Triacylglycerol Biosynthesis TG(20:1(11Z)/22:5(7Z,10Z,13Z,16Z,19Z)/22:2(13Z,16Z)) (SMP22969); De Novo Triacylglycerol Biosynthesis TG(20:1(11Z)/22:5(7Z,10Z,13Z,16Z,19Z)/22:4(7Z,10Z,13Z,16Z)) (SMP22970); De Novo Triacylglycerol Biosynthesis TG(20:1(11Z)/22:5(7Z,10Z,13Z,16Z,19Z)/22:5(4Z,7Z,10Z,13Z,16Z)) (SMP22971); De Novo Triacylglycerol Biosynthesis TG(20:1(11Z)/22:5(7Z,10Z,13Z,16Z,19Z)/22:5(7Z,10Z,13Z,16Z,19Z)) (SMP22976); De Novo Triacylglycerol Biosynthesis TG(20:1(11Z)/22:5(7Z,10Z,13Z,16Z,19Z)/22:6(4Z,7Z,10Z,13Z,16Z,19Z)) (SMP22977); De Novo Triacylglycerol Biosynthesis TG(20:1(11Z)/22:5(7Z,10Z,13Z,16Z,19Z)/24:1(15Z)) (SMP22965); De Novo Triacylglycerol Biosynthesis TG(20:1(11Z)/22:6(4Z,7Z,10Z,13Z,16Z,19Z)/18:2(9Z,12Z)) (SMP22982); De Novo Triacylglycerol Biosynthesis TG(20:1(11Z)/22:6(4Z,7Z,10Z,13Z,16Z,19Z)/18:3(6Z,9Z,12Z)) (SMP22983)